blankName (saracardoso/Metabolic_Models): Glycerolipid metabolism
Organism: Homo sapiens
74 reactions and 66 genes.

1. MAR00453, EC 1.1.1.1, 1.1.1.2, 1.1.1.21, 1.1.1.72
   glyceraldehyde + H+ + NADPH <=> glycerol + NADP+  (cytosol)
   Genes: AKR1B1 or AKR1A1 or ADH6 or ADH1A or ADH7 or ADH1B or ADH5 or AKR1B10 or ADH4 or ADH1C
   Evidence: PMID 11716357, 6753936, 6815419, 8916913, 9693960
   KEGG R01041; MetaNetX MNXR95711

2. MAR00456, EC 1.2.1.3
   glyceraldehyde + H2O + NAD+ => glycerate + 2 H+ + NADH  (cytosol)
   Genes: ALDH3A2 or ALDH2 or ALDH1B1 or ALDH9A1 or ALDH7A1
   Evidence: PMID 12705826, 170276, 6189823, 6285247, 8155713
   KEGG R01752; MetaNetX MNXR100310 Closed in the default model.

3. MAR00458, EC 1.1.1.1, 1.1.1.2, 1.1.1.21, 1.1.1.72
   glycerol + NADP+ => glyceraldehyde + H+ + NADPH  (mitochondria)
   Genes: AKR1B1 or AKR1A1 or ADH6 or ADH1A or ADH7 or ADH1B or ADH5 or AKR1B10 or ADH4 or ADH1C
   Evidence: PMID 11716357, 6753936, 6815419, 8916913, 9693960
   KEGG R01041; MetaNetX MNXR95711 Closed in the default model.

4. MAR00459, EC 1.2.1.3
   glyceraldehyde + H2O + NAD+ => glycerate + 2 H+ + NADH  (mitochondria)
   Genes: ALDH3A2 or ALDH2 or ALDH1B1 or ALDH9A1 or ALDH7A1
   Evidence: PMID 12705826, 170276, 6189823, 6285247, 8155713
   KEGG R01752; MetaNetX MNXR100310 Closed in the default model.

5. MAR00486, EC 2.3.1.15
   lauroyl-CoA + sn-glycerol-3-phosphate => 1-acylglycerol-3P-laur + CoA  (cytosol)
   Genes: GPAM or GPAT3 or GPAT4 or GPAT2
   Evidence: PMID 12573444, 17170135, 17389595 Closed in the default model.

6. MAR00487, EC 2.3.1.15
   sn-glycerol-3-phosphate + tridecanoyl-CoA => 1-acylglycerol-3P-tridec + CoA  (cytosol)
   Genes: GPAM or GPAT3 or GPAT4 or GPAT2
   Evidence: PMID 12573444, 17170135, 17389595 Closed in the default model.

7. MAR00488, EC 2.3.1.15
   myristoyl-CoA + sn-glycerol-3-phosphate => 1-acylglycerol-3P-myrist + CoA  (cytosol)
   Genes: GPAM or GPAT3 or GPAT4 or GPAT2
   Evidence: PMID 12573444, 17170135, 17389595 Closed in the default model.

8. MAR00489, EC 2.3.1.15
   (9E)-tetradecenoyl-CoA + sn-glycerol-3-phosphate => 1-acylglycerol-3P-9-tetrade + CoA  (cytosol)
   Genes: GPAM or GPAT3 or GPAT4 or GPAT2
   Evidence: PMID 12573444, 17170135, 17389595 Closed in the default model.

9. MAR00490, EC 2.3.1.15
   (7Z)-tetradecenoyl-CoA + sn-glycerol-3-phosphate => 1-acylglycerol-3P-7-tetrade + CoA  (cytosol)
   Genes: GPAM or GPAT3 or GPAT4 or GPAT2
   Evidence: PMID 12573444, 17170135, 17389595 Closed in the default model.

10. MAR00491, EC 2.3.1.15
   5-tetradecenoyl-CoA + sn-glycerol-3-phosphate => 1-acylglycerol-3P-5-tetrade + CoA  (cytosol)
   Genes: GPAM or GPAT3 or GPAT4 or GPAT2
   Evidence: PMID 12573444, 17170135, 17389595 Closed in the default model.

11. MAR00492, EC 2.3.1.15
   pentadecanoyl-CoA + sn-glycerol-3-phosphate => 1-acylglycerol-3P-pentade + CoA  (cytosol)
   Genes: GPAM or GPAT3 or GPAT4 or GPAT2
   Evidence: PMID 12573444, 17170135, 17389595 Closed in the default model.

12. MAR00493, EC 2.3.1.15
   palmitoyl-CoA + sn-glycerol-3-phosphate => 1-acylglycerol-3P-palm + CoA  (cytosol)
   Genes: GPAM or GPAT3 or GPAT4 or GPAT2
   Evidence: PMID 12573444, 17170135, 17389595 Closed in the default model.

13. MAR00494, EC 2.3.1.15
   palmitoleoyl-CoA + sn-glycerol-3-phosphate => 1-acylglycerol-3P-palmn + CoA  (cytosol)
   Genes: GPAM or GPAT3 or GPAT4 or GPAT2
   Evidence: PMID 12573444, 17170135, 17389595 Closed in the default model.

14. MAR00495, EC 2.3.1.15
   7-hexadecenoyl-CoA + sn-glycerol-3-phosphate => 1-acylglycerol-3P-7-hexade + CoA  (cytosol)
   Genes: GPAM or GPAT3 or GPAT4 or GPAT2
   Evidence: PMID 12573444, 17170135, 17389595 Closed in the default model.

15. MAR00496, EC 2.3.1.15
   heptadecanoyl-CoA + sn-glycerol-3-phosphate => 1-acylglycerol-3P-heptade + CoA  (cytosol)
   Genes: GPAM or GPAT3 or GPAT4 or GPAT2
   Evidence: PMID 12573444, 17170135, 17389595 Closed in the default model.

16. MAR00497, EC 2.3.1.15
   (10Z)-heptadecenoyl-CoA + sn-glycerol-3-phosphate => 1-acylglycerol-3P-10-heptade + CoA  (cytosol)
   Genes: GPAM or GPAT3 or GPAT4 or GPAT2
   Evidence: PMID 12573444, 17170135, 17389595 Closed in the default model.

17. MAR00498, EC 2.3.1.15
   9-heptadecenoyl-CoA + sn-glycerol-3-phosphate => 1-acylglycerol-3P-9-heptade + CoA  (cytosol)
   Genes: GPAM or GPAT3 or GPAT4 or GPAT2
   Evidence: PMID 12573444, 17170135, 17389595 Closed in the default model.

18. MAR00499, EC 2.3.1.15
   sn-glycerol-3-phosphate + stearoyl-CoA => 1-acylglycerol-3P-stea + CoA  (cytosol)
   Genes: GPAM or GPAT3 or GPAT4 or GPAT2
   Evidence: PMID 12573444, 17170135, 17389595 Closed in the default model.

19. MAR00500, EC 2.3.1.15
   (13Z)-octadecenoyl-CoA + sn-glycerol-3-phosphate => 1-acylglycerol-3P-13-octade + CoA  (cytosol)
   Genes: GPAM or GPAT3 or GPAT4 or GPAT2
   Evidence: PMID 12573444, 17170135, 17389595 Closed in the default model.

20. MAR00501, EC 2.3.1.15
   cis-vaccenoyl-CoA + sn-glycerol-3-phosphate => 1-acylglycerol-3P-cis-vac + CoA  (cytosol)
   Genes: GPAM or GPAT3 or GPAT4 or GPAT2
   Evidence: PMID 12573444, 17170135, 17389595 Closed in the default model.

21. MAR00502, EC 2.3.1.15
   oleoyl-CoA + sn-glycerol-3-phosphate => 1-acylglycerol-3P-ol + CoA  (cytosol)
   Genes: GPAM or GPAT3 or GPAT4 or GPAT2
   Evidence: PMID 12573444, 17170135, 17389595 Closed in the default model.

22. MAR00503, EC 2.3.1.15
   (9E)-octadecenoyl-CoA + sn-glycerol-3-phosphate => 1-acylglycerol-3P-9-octade + CoA  (cytosol)
   Genes: GPAM or GPAT3 or GPAT4 or GPAT2
   Evidence: PMID 12573444, 17170135, 17389595 Closed in the default model.

23. MAR00504, EC 2.3.1.15
   (7Z)-octadecenoyl-CoA + sn-glycerol-3-phosphate => 1-acylglycerol-3P-7-octade + CoA  (cytosol)
   Genes: GPAM or GPAT3 or GPAT4 or GPAT2
   Evidence: PMID 12573444, 17170135, 17389595 Closed in the default model.

24. MAR00505, EC 2.3.1.15
   (6Z,9Z)-octadecadienoyl-CoA + sn-glycerol-3-phosphate => 1-acylglycerol-3P-6,9-octa + CoA  (cytosol)
   Genes: GPAM or GPAT3 or GPAT4 or GPAT2
   Evidence: PMID 12573444, 17170135, 17389595 Closed in the default model.

25. MAR00506, EC 2.3.1.15
   nonadecanoyl-CoA + sn-glycerol-3-phosphate => 1-acylglycerol-3P-nanode + CoA  (cytosol)
   Genes: GPAM or GPAT3 or GPAT4 or GPAT2 Closed in the default model.

26. MAR00507, EC 2.3.1.15
   eicosanoyl-CoA + sn-glycerol-3-phosphate => 1-acylglycerol-3P-eico + CoA  (cytosol)
   Genes: GPAM or GPAT3 or GPAT4 or GPAT2
   Evidence: PMID 12573444, 17170135, 17389595 Closed in the default model.

27. MAR00508, EC 2.3.1.15
   (13Z)-eicosenoyl-CoA + sn-glycerol-3-phosphate => 1-acylglycerol-3P-13-eicose + CoA  (cytosol)
   Genes: GPAM or GPAT3 or GPAT4 or GPAT2
   Evidence: PMID 12573444, 17170135, 17389595 Closed in the default model.

28. MAR00509, EC 2.3.1.15
   (11Z)-eicosenoyl-CoA + sn-glycerol-3-phosphate => 1-acylglycerol-3P-11-eico + CoA  (cytosol)
   Genes: GPAM or GPAT3 or GPAT4 or GPAT2
   Evidence: PMID 12573444, 17170135, 17389595 Closed in the default model.

29. MAR00510, EC 2.3.1.15
   9-eicosenoyl-CoA + sn-glycerol-3-phosphate => 1-acylglycerol-3P-9-eicose + CoA  (cytosol)
   Genes: GPAM or GPAT3 or GPAT4 or GPAT2
   Evidence: PMID 12573444, 17170135, 17389595 Closed in the default model.

30. MAR00511, EC 2.3.1.15
   (8Z,11Z)-eicosadienoyl-CoA + sn-glycerol-3-phosphate => 1-acylglycerol-3P-8,11-eico + CoA  (cytosol)
   Genes: GPAM or GPAT3 or GPAT4 or GPAT2
   Evidence: PMID 12573444, 17170135, 17389595 Closed in the default model.

31. MAR00512, EC 2.3.1.15
   (5Z,8Z,11Z)-eicosatrienoyl-CoA + sn-glycerol-3-phosphate => 1-acylglycerol-3P-5,8,11-eico + CoA  (cytosol)
   Genes: GPAM or GPAT3 or GPAT4 or GPAT2
   Evidence: PMID 12573444, 17170135, 17389595 Closed in the default model.

32. MAR00513, EC 2.3.1.15
   heneicosanoyl-CoA + sn-glycerol-3-phosphate => 1-acylglycerol-3P-heneico + CoA  (cytosol)
   Genes: GPAM or GPAT3 or GPAT4 or GPAT2 Closed in the default model.

33. MAR00514, EC 2.3.1.15
   docosanoyl-CoA + sn-glycerol-3-phosphate => 1-acylglycerol-3P-docosa + CoA  (cytosol)
   Genes: GPAM or GPAT3 or GPAT4 or GPAT2
   Evidence: PMID 12573444, 17170135, 17389595 Closed in the default model.

34. MAR00515, EC 2.3.1.15
   (13Z)-docosenoyl-CoA + sn-glycerol-3-phosphate => 1-acylglycerol-3P-13-docose + CoA  (cytosol)
   Genes: GPAM or GPAT3 or GPAT4 or GPAT2
   Evidence: PMID 12573444, 17170135, 17389595 Closed in the default model.

35. MAR00516, EC 2.3.1.15
   (11Z)-docosenoyl-CoA + sn-glycerol-3-phosphate => 1-acylglycerol-3P-11-docose + CoA  (cytosol)
   Genes: GPAM or GPAT3 or GPAT4 or GPAT2
   Evidence: PMID 12573444, 17170135, 17389595 Closed in the default model.

36. MAR00517, EC 2.3.1.15
   sn-glycerol-3-phosphate + tricosanoyl-CoA => 1-acylglycerol-3P-trico + CoA  (cytosol)
   Genes: GPAM or GPAT3 or GPAT4 or GPAT2
   Evidence: PMID 12573444, 17170135, 17389595 Closed in the default model.

37. MAR00518, EC 2.3.1.15
   sn-glycerol-3-phosphate + tetracosanoyl-CoA => 1-acylglycerol-3P-tetraco + CoA  (cytosol)
   Genes: GPAM or GPAT3 or GPAT4 or GPAT2
   Evidence: PMID 12573444, 17170135, 17389595 Closed in the default model.

38. MAR00519, EC 2.3.1.15
   (15Z)-tetracosenoyl-CoA + sn-glycerol-3-phosphate => 1-acylglycerol-3P-15-tetra + CoA  (cytosol)
   Genes: GPAM or GPAT3 or GPAT4 or GPAT2
   Evidence: PMID 12573444, 17170135, 17389595 Closed in the default model.

39. MAR00520, EC 2.3.1.15
   hexacosanoyl-CoA + sn-glycerol-3-phosphate => 1-acylglycerol-3P-hexacosa + CoA  (cytosol)
   Genes: GPAM or GPAT3 or GPAT4 or GPAT2
   Evidence: PMID 12573444, 17170135, 17389595 Closed in the default model.

40. MAR00521, EC 2.3.1.15
   hexacosenoyl-CoA + sn-glycerol-3-phosphate => 1-acylglycerol-3P-hexecose + CoA  (cytosol)
   Genes: GPAM or GPAT3 or GPAT4 or GPAT2
   Evidence: PMID 12573444, 17170135, 17389595 Closed in the default model.

41. MAR00522, EC 2.3.1.15
   linolenoyl-CoA + sn-glycerol-3-phosphate => 1-acylglycerol-3P-linolen + CoA  (cytosol)
   Genes: GPAM or GPAT3 or GPAT4 or GPAT2
   Evidence: PMID 12573444, 17170135, 17389595 Closed in the default model.

42. MAR00523, EC 2.3.1.15
   (6Z,9Z,12Z,15Z)-octadecatetraenoyl-CoA + sn-glycerol-3-phosphate => 1-acylglycerol-3P-6,9,12,15-octa + CoA  (cytosol)
   Genes: GPAM or GPAT3 or GPAT4 or GPAT2
   Evidence: PMID 12573444, 17170135, 17389595 Closed in the default model.

43. MAR00524, EC 2.3.1.15
   (8Z,11Z,14Z,17Z)-eicosatetraenoyl-CoA + sn-glycerol-3-phosphate => 1-acylglycerol-3P-8,11,14,17-eico + CoA  (cytosol)
   Genes: GPAM or GPAT3 or GPAT4 or GPAT2
   Evidence: PMID 12573444, 17170135, 17389595 Closed in the default model.

44. MAR00525, EC 2.3.1.15
   (5Z,8Z,11Z,14Z,17Z)-eicosapentaenoyl-CoA + sn-glycerol-3-phosphate => 1-acylglycerol-3P-5,8,11,14,17-eico + CoA  (cytosol)
   Genes: GPAM or GPAT3 or GPAT4 or GPAT2
   Evidence: PMID 12573444, 17170135, 17389595 Closed in the default model.

45. MAR00526, EC 2.3.1.15
   (7Z,10Z,13Z,16Z,19Z)-docosapentaenoyl-CoA + sn-glycerol-3-phosphate => 1-acylglycerol-3P-7,10,13,16,19-docosa + CoA  (cytosol)
   Genes: GPAM or GPAT3 or GPAT4 or GPAT2
   Evidence: PMID 12573444, 17170135, 17389595 Closed in the default model.

46. MAR00527, EC 2.3.1.15
   (9Z,12Z,15Z,18Z,21Z)-tetracosapentaenoyl-CoA + sn-glycerol-3-phosphate => 1-acylglycerol-3P-9,12,15,18,21-tetra + CoA  (cytosol)
   Genes: GPAM or GPAT3 or GPAT4 or GPAT2
   Evidence: PMID 12573444, 17170135, 17389595 Closed in the default model.

47. MAR00528, EC 2.3.1.15
   (6Z,9Z,12Z,15Z,18Z,21Z)-tetracosahexaenoyl-CoA + sn-glycerol-3-phosphate => 1-acylglycerol-3P-6,9,12,15,18,21-tetra + CoA  (cytosol)
   Genes: GPAM or GPAT3 or GPAT4 or GPAT2
   Evidence: PMID 12573444, 17170135, 17389595 Closed in the default model.

48. MAR00529, EC 2.3.1.15
   (4Z,7Z,10Z,13Z,16Z,19Z)-docosahexaenoyl-CoA + sn-glycerol-3-phosphate => 1-acylglycerol-3P-4,7,10,13,16,19-doco + CoA  (cytosol)
   Genes: GPAM or GPAT3 or GPAT4 or GPAT2
   Evidence: PMID 12573444, 17170135, 17389595 Closed in the default model.

49. MAR00530, EC 2.3.1.15
   (11Z,14Z,17Z)-eicosatrienoyl-CoA + sn-glycerol-3-phosphate => 1-acylglycerol-3P-11,14,17-eico + CoA  (cytosol)
   Genes: GPAM or GPAT3 or GPAT4 or GPAT2
   Evidence: PMID 12573444, 17170135, 17389595 Closed in the default model.

50. MAR00531, EC 2.3.1.15
   13,16,19-docosatrienoyl-CoA + sn-glycerol-3-phosphate => 1-acylglycerol-3P-13,16,19-doco + CoA  (cytosol)
   Genes: GPAM or GPAT3 or GPAT4 or GPAT2
   Evidence: PMID 12573444, 17170135, 17389595 Closed in the default model.

51. MAR00532, EC 2.3.1.15
   10,13,16,19-docosatetraenoyl-CoA + sn-glycerol-3-phosphate => 1-acylglycerol-3P-10,13,16,19-doco + CoA  (cytosol)
   Genes: GPAM or GPAT3 or GPAT4 or GPAT2
   Evidence: PMID 12573444, 17170135, 17389595 Closed in the default model.

52. MAR00533, EC 2.3.1.15
   12,15,18,21-tetracosatetraenoyl-CoA + sn-glycerol-3-phosphate => 1-acylglycerol-3P-12,15,18,21-tetra + CoA  (cytosol)
   Genes: GPAM or GPAT3 or GPAT4 or GPAT2
   Evidence: PMID 12573444, 17170135, 17389595 Closed in the default model.

53. MAR00534, EC 2.3.1.15
   linoleoyl-CoA + sn-glycerol-3-phosphate => 1-acylglycerol-3P-lin + CoA  (cytosol)
   Genes: GPAM or GPAT3 or GPAT4 or GPAT2
   Evidence: PMID 12573444, 17170135, 17389595 Closed in the default model.

54. MAR00535, EC 2.3.1.15
   gamma-linolenoyl-CoA + sn-glycerol-3-phosphate => 1-acylglycerol-3P-gamma-lin + CoA  (cytosol)
   Genes: GPAM or GPAT3 or GPAT4 or GPAT2
   Evidence: PMID 12573444, 17170135, 17389595 Closed in the default model.

55. MAR00536, EC 2.3.1.15
   dihomo-gamma-linolenoyl-CoA + sn-glycerol-3-phosphate => 1-acylglycerol-3P-dihomo-gamma + CoA  (cytosol)
   Genes: GPAM or GPAT3 or GPAT4 or GPAT2
   Evidence: PMID 12573444, 17170135, 17389595 Closed in the default model.

56. MAR00537, EC 2.3.1.15
   arachidonyl-CoA + sn-glycerol-3-phosphate => 1-acylglycerol-3P-arach + CoA  (cytosol)
   Genes: GPAM or GPAT3 or GPAT4 or GPAT2
   Evidence: PMID 12573444, 17170135, 17389595 Closed in the default model.

57. MAR00538, EC 2.3.1.15
   (7Z,10Z,13Z,16Z)-docosatetraenoyl-CoA + sn-glycerol-3-phosphate => 1-acylglycerol-3P-7,10,13,16-docosa + CoA  (cytosol)
   Genes: GPAM or GPAT3 or GPAT4 or GPAT2
   Evidence: PMID 12573444, 17170135, 17389595 Closed in the default model.

58. MAR00539, EC 2.3.1.15
   (9Z,12Z,15Z,18Z)-tetracosatetraenoyl-CoA + sn-glycerol-3-phosphate => 1-acylglycerol-3P-9,12,15,18-tetraco + CoA  (cytosol)
   Genes: GPAM or GPAT3 or GPAT4 or GPAT2
   Evidence: PMID 12573444, 17170135, 17389595 Closed in the default model.

59. MAR00540, EC 2.3.1.15
   (6Z,9Z,12Z,15Z,18Z)-tetracosapentaenoyl-CoA + sn-glycerol-3-phosphate => 1-acylglycerol-3P-6,9,12,15,18-tetraco + CoA  (cytosol)
   Genes: GPAM or GPAT3 or GPAT4 or GPAT2
   Evidence: PMID 12573444, 17170135, 17389595 Closed in the default model.

60. MAR00541, EC 2.3.1.15
   (4Z,7Z,10Z,13Z,16Z)-docosapentaenoyl-CoA + sn-glycerol-3-phosphate => 1-acylglycerol-3P-4,7,10,13,16-docosa + CoA  (cytosol)
   Genes: GPAM or GPAT3 or GPAT4 or GPAT2
   Evidence: PMID 12573444, 17170135, 17389595 Closed in the default model.

61. MAR00542, EC 2.3.1.15
   (11Z,14Z)-eicosadienoyl-CoA + sn-glycerol-3-phosphate => 1-acylglycerol-3P-11,14-eicosa + CoA  (cytosol)
   Genes: GPAM or GPAT3 or GPAT4 or GPAT2
   Evidence: PMID 12573444, 17170135, 17389595 Closed in the default model.

62. MAR00543, EC 2.3.1.15
   (13Z,16Z)-docosadienoyl-CoA + sn-glycerol-3-phosphate => 1-acylglycerol-3P-13,16-docosa + CoA  (cytosol)
   Genes: GPAM or GPAT3 or GPAT4 or GPAT2
   Evidence: PMID 12573444, 17170135, 17389595 Closed in the default model.

63. MAR00544, EC 2.3.1.15
   10,13,16-docosatrienoyl-CoA + sn-glycerol-3-phosphate => 1-acylglycerol-3P-10,13,16-docosa + CoA  (cytosol)
   Genes: GPAM or GPAT3 or GPAT4 or GPAT2
   Evidence: PMID 12573444, 17170135, 17389595 Closed in the default model.

64. MAR00673, EC 2.7.1.94
   1-acylglycerol-LD-TG1 pool + ATP => ADP + H+ + 1-acylglycerol-3P pool  (cytosol)
   Genes: AGK
   KEGG R02757; MetaNetX MNXR107708 Closed in the default model.

65. MAR00588, EC 2.3.1.51
   1-acylglycerol-3P pool + acyl-CoA pool => CoA + phosphatidate-LD-TAG pool  (cytosol)
   Genes: ABHD5 or AGPAT4 or MBOAT2 or AGPAT5 or AGPAT3 or AGPAT2 or MBOAT1 or LCLAT1 or AGPAT1
   Evidence: PMID 16620771
   KEGG R02241

66. MAR00596, EC 3.1.3.4
   H2O + phosphatidate-LD-TAG pool => 1,2-diacylglycerol-LD-TAG pool + Pi  (cytosol)
   Genes: PLPP1 or LPIN2 or PLPPR2 or PLPPR4 or PLPPR3 or LPIN3 or LPIN1 or PLPP2 or PLPP5 or PLPP3 or PLPP4
   Evidence: PMID 15258914, 8403799
   KEGG R02239

67. MAR00674, EC 2.7.1.94
   1-acylglycerol-LD-PC pool + ATP => ADP + H+ + 1-acylglycerol-3P pool  (cytosol)
   Genes: AGK
   KEGG R02757 Closed in the default model.

68. MAR00675, EC 2.7.1.94
   1-acylglycerol-LD-PE pool + ATP => ADP + H+ + 1-acylglycerol-3P pool  (cytosol)
   Genes: AGK
   KEGG R02757 Closed in the default model.

69. MAR00676, EC 2.7.1.94
   1-acylglycerol-LD-PS pool + ATP => ADP + H+ + 1-acylglycerol-3P pool  (cytosol)
   Genes: AGK
   KEGG R02757 Closed in the default model.

70. MAR00677, EC 2.7.1.94
   1-acylglycerol-LD-PI pool + ATP => ADP + H+ + 1-acylglycerol-3P pool  (cytosol)
   Genes: AGK
   KEGG R02757

71. MAR00678, EC 2.7.1.94
   1-acylglycerol-LD-SM pool + ATP => ADP + H+ + 1-acylglycerol-3P pool  (cytosol)
   Genes: AGK
   KEGG R02757 Closed in the default model.

72. MAR04296, EC 4.2.3.2
   ethanolamine-phosphate + H2O => acetaldehyde + H+ + NH3 + Pi  (cytosol)
   Genes: ETNPPL
   Evidence: PMID 5498429
   Rhea 17890, 17889; KEGG R00748; MetaNetX MNXR105311 Closed in the default model.

73. MAR04390, EC 3.1.3.1
   DHAP + H2O => glycerone + Pi  (extracellular)
   Genes: ALPL or ALPP or ALPG or ALPI
   Evidence: PMID 1730777, 3042787
   KEGG R01010; MetaNetX MNXR95764 Closed in the default model.

74. MAR05254, EC 3.1.1.4
   H2O + PC-LD pool => 2-lysolecithin pool + H+ + fatty acid pool  (lysosome)
   Genes: PLA2G10 or PLA2G3 or PLA2G4C or PLA2G4A or PLA2G2D or PLA2G12A or PLA2G5 or PLA2G12B or PLA2G2F or PLA2G4D or PLB1 or PLA2G4F or JMJD7-PLA2G4B or PLA2G1B or PLAAT3 or PLA2G6 or PLA2G2C or PLA2G4E or PLA2G2A or PLA2G2E or PLA2G4B
   Evidence: PMID 11275266, 14744027, 7356635
   KEGG R01315 Closed in the default model.